One subsystem of Generated from BioCyc Pathway/Genome Database (bernardnguyen/RetSynth), a genome-scale metabolic model of an organism or community that the file does not name: 14 reactions and 4 genes.

- caffeine + oxygen + H2O → 1,3,7-trimethylurate + hydrogen peroxide in the CCO-CYTOSOL. caffeine oxidase, no gene assigned.
- 1,3,7-trimethylurate + oxygen + NADH + H+ → 1,3,7-trimethyl-5-hydroxyisourate + NAD+ + H2O in the CCO-CYTOSOL. trimethylurate monooxygenase (EC 1.14.13.212), encoded by G-18081.
- 1,3,7-trimethyl-5-hydroxyisourate + H2O → 3,6,8-trimethyl-2-oxo-4-hydroxy-4-carboxy-5-ureidoimidazoline + H+ in the CCO-CYTOSOL. 1,3,7-trimethyl-5-hydroxyisourate hydrolase (EC 3.5.2.-), no gene assigned.
- 3,6,8-trimethyl-2-oxo-4-hydroxy-4-carboxy-5-ureidoimidazoline + H+ → S-(+)-3,6,8-trimethylallantoin + CO2 in the CCO-CYTOSOL. 3,6,8-trimethyl-2-oxo-4-hydroxy-4-carboxy-5-ureidoimidazoline decarboxylase (EC 4.1.1.-), no gene assigned.
- S-(+)-3,6,8-trimethylallantoin + H2O → 1,6,8-trimethylallantoate + H+ in the CCO-CYTOSOL. RXN-17331, no gene assigned.
- 1,6,8-trimethylallantoate + H2O → glyoxylate + N,N'-dimethylurea + N-methylurea in the CCO-CYTOSOL. RXN-17332, no gene assigned.
- caffeine + ubiquinone-7 + H2O → 1,3,7-trimethylurate + ubiquinol-7 in the CCO-CYTOSOL. RXN-11523-1-3-7-TRIMETHYLXANTHINE/CPD-9717/WATER//CPD-12480/CPD-9955.59. (EC 1.17.5.2), encoded by G-12097 and G-12096 and G-12095.
- caffeine + ubiquinone-1 + H2O → 1,3,7-trimethylurate + ubiquinol-1 in the CCO-CYTOSOL. RXN-11523-1-3-7-TRIMETHYLXANTHINE/CPD0-1118/WATER//CPD-12480/CPD0-2061.61. (EC 1.17.5.2), encoded by G-12097 and G-12096 and G-12095.
- caffeine + ubiquinone-0 + H2O → 1,3,7-trimethylurate + ubiquinol-0 in the CCO-CYTOSOL. RXN-11523-1-3-7-TRIMETHYLXANTHINE/CPD0-1464/WATER//CPD-12480/CPD-15062.61. (EC 1.17.5.2), encoded by G-12097 and G-12096 and G-12095.
- caffeine + ubiquinone-10 + H2O → 1,3,7-trimethylurate + ubiquinol-10 in the CCO-CYTOSOL. RXN-11523-1-3-7-TRIMETHYLXANTHINE/UBIQUINONE-10/WATER//CPD-12480/CPD-9958.64. (EC 1.17.5.2), encoded by G-12097 and G-12096 and G-12095.
- caffeine + ubiquinone-2 + H2O → 1,3,7-trimethylurate + ubiquinol-2 in the CCO-CYTOSOL. RXN-11523-1-3-7-TRIMETHYLXANTHINE/UBIQUINONE-2/WATER//CPD-12480/QH2.58. (EC 1.17.5.2), encoded by G-12097 and G-12096 and G-12095.
- caffeine + ubiquinone-6 + H2O → 1,3,7-trimethylurate + ubiquinol-6 in the CCO-CYTOSOL. RXN-11523-1-3-7-TRIMETHYLXANTHINE/UBIQUINONE-6/WATER//CPD-12480/UBIQUINOL-30.67. (EC 1.17.5.2), encoded by G-12097 and G-12096 and G-12095.
- caffeine + ubiquinone-8 + H2O → 1,3,7-trimethylurate + ubiquinol-8 in the CCO-CYTOSOL. RXN-11523-1-3-7-TRIMETHYLXANTHINE/UBIQUINONE-8/WATER//CPD-12480/CPD-9956.63. (EC 1.17.5.2), encoded by G-12097 and G-12096 and G-12095.
- caffeine + ubiquinone-9 + H2O → 1,3,7-trimethylurate + ubiquinol-9 in the CCO-CYTOSOL. RXN-11523-1-3-7-TRIMETHYLXANTHINE/UBIQUINONE-9/WATER//CPD-12480/CPD-9957.63. (EC 1.17.5.2), encoded by G-12097 and G-12096 and G-12095.

Subsystem: caffeine degradation V (bacteria, via trimethylurate)